SRR9275450.asm1 (Gibbons-Lab/2021_microbiome_course_data): Glycerophospholipid metabolism
Organism: an organism or community that the file does not name
95 reactions and 10 genes.
The model file names no subsystems; reactions are grouped by the subsystem or pathway that their identifiers have in BiGG, VMH, KEGG or MetaCyc, so a group may be only a fragment of its pathway.

- 2-Acyl-sn-glycero-3-phosphoethanolamine (n-C14:0) + ATP + Tetradecanoate (n-C14:0) -> AMP + Phosphatidylethanolamine (ditetradecanoyl, n-C14:0) + Diphosphate in the cytosol. 2-acyl-glycerophospho-ethanolamine acyltransferase (n-C14:0), encoded by k141_69_162. MetaNetX MNXR94758.
- 2-Acyl-sn-glycero-3-phosphoethanolamine (n-C16:0) + ATP + Hexadecanoate (n-C16:0) -> AMP + Phosphatidylethanolamine (dihexadecanoyl, n-C16:0) + Diphosphate in the cytosol. 2-acyl-glycerophospho-ethanolamine acyltransferase (n-C16:0) (EC 2.3.1.40), encoded by k141_69_162. MetaNetX MNXR94760.
- 2-Acyl-sn-glycero-3-phosphoethanolamine (n-C18:0) + ATP + Octadecanoate (n-C18:0) -> AMP + Phosphatidylethanolamine (dioctadecanoyl, n-C18:0) + Diphosphate in the cytosol. 2-acyl-glycerophospho-ethanolamine acyltransferase (n-C18:0) (EC 2.3.1.40), encoded by k141_69_162. MetaNetX MNXR94762.
- 2-Acyl-sn-glycero-3-phosphoethanolamine (n-C18:1) + ATP + Octadecenoate (n-C18:1) -> AMP + Phosphatidylethanolamine (dioctadec-11-enoyl, n-C18:1) + Diphosphate in the cytosol. 2-acyl-glycerophospho-ethanolamine acyltransferase (n-C18:1), encoded by k141_69_162. MetaNetX MNXR94763.
- 2-Acyl-sn-glycero-3-phosphoglycerol (n-C14:0) + ATP + Tetradecanoate (n-C14:0) -> AMP + Phosphatidylglycerol (ditetradecanoyl, n-C14:0) + Diphosphate in the cytosol. 2-acyl-glycerophospho-glycerol acyltransferase (n-C14:0), encoded by k141_69_162. MetaNetX MNXR94772.
- 2-Acyl-sn-glycero-3-phosphoglycerol (n-C16:0) + ATP + Hexadecanoate (n-C16:0) -> AMP + Phosphatidylglycerol (dihexadecanoyl, n-C16:0) + Diphosphate in the cytosol. 2-acyl-glycerophospho-glycerol acyltransferase (n-C16:0), encoded by k141_69_162. MetaNetX MNXR94774.
- 2 Phosphatidylglycerol (dihexadecanoyl, n-C16:0) <-> Cardiolipin (tetrahexadecanoyl, n-C16:0) + Glycerol in the cytosol. Cardiolipin synthase (n-C16:0), no gene assigned. MetaNetX MNXR96784.
- CDP-1,2-dihexadecanoylglycerol + Phosphatidylglycerol (dihexadecanoyl, n-C16:0) <-> Cardiolipin (tetrahexadecanoyl, n-C16:0) + CMP + H+ in the cytosol. CLS, no gene assigned.
- 2-Acyl-sn-glycero-3-phosphoglycerol (n-C18:0) + ATP + Octadecanoate (n-C18:0) -> AMP + Phosphatidylglycerol (dioctadecanoyl, n-C18:0) + Diphosphate in the cytosol. 2-acyl-glycerophospho-glycerol acyltransferase (n-C18:0), encoded by k141_69_162. MetaNetX MNXR94776.
- 2-Acyl-sn-glycero-3-phosphoglycerol (n-C18:1) + ATP + Octadecenoate (n-C18:1) -> AMP + Phosphatidylglycerol (dioctadec-11-enoyl, n-C18:1) + Diphosphate in the cytosol. 2-acyl-glycerophospho-glycerol acyltransferase (n-C18:1), encoded by k141_69_162. MetaNetX MNXR94777.
- Dodecanoyl-ACP (n-C12:0ACP) + H+ + Phosphate -> Acyl carrier protein + Dodecanoly-phosphate (n-C12:0) in the cytosol. Acyl-(acyl carrier protein):phosphate acyltransferase (C12:0), no gene assigned. MetaNetX MNXR95395.
- Dodecanoly-phosphate (n-C12:0) + H2O -> Dodecanoate (n-C12:0) + 2 H+ + Phosphate in the cytosol. Acylphosphatase (C12:0), encoded by k141_61_3. MetaNetX MNXR95876.
- 2-Acyl-sn-glycero-3-phosphoethanolamine (n-C12:0) + ATP + Dodecanoate (n-C12:0) -> AMP + Phosphatidylethanolamine (didodecanoyl, n-C12:0) + Diphosphate in the cytosol. 2-acyl-glycerophospho-ethanolamine acyltransferase (n-C12:0), encoded by k141_69_162. MetaNetX MNXR94757.
- 2-Acyl-sn-glycero-3-phosphoglycerol (n-C12:0) + ATP + Dodecanoate (n-C12:0) -> AMP + Phosphatidylglycerol (didodecanoyl, n-C12:0) + Diphosphate in the cytosol. 2-acyl-glycerophospho-glycerol acyltransferase (n-C12:0), encoded by k141_69_162. MetaNetX MNXR94771.
- H+ + Phosphate + Cis-tetradec-7-enoyl-[acyl-carrier protein] (n-C14:1) -> Acyl carrier protein + Tetradecanoyl-phosphate (n-C14:1) in the cytosol. Acyl-(acyl carrier protein):phosphate acyltransferase (C14:1), no gene assigned. MetaNetX MNXR95397.
- H2O + Tetradecanoyl-phosphate (n-C14:1) -> 2 H+ + Phosphate + Tetradecenoate (n-C14:1) in the cytosol. Acylphosphatase (C14:1), encoded by k141_61_3. MetaNetX MNXR95878.
- 2-Acyl-sn-glycero-3-phosphoethanolamine (n-C14:1) + ATP + Tetradecenoate (n-C14:1) -> AMP + Phosphatidylethanolamine (ditetradec-7-enoyl, n-C14:1) + Diphosphate in the cytosol. 2-acyl-glycerophospho-ethanolamine acyltransferase (n-C14:1), encoded by k141_69_162. MetaNetX MNXR94759.
- 2-Acyl-sn-glycero-3-phosphoglycerol (n-C14:1) + ATP + Tetradecenoate (n-C14:1) -> AMP + Phosphatidylglycerol (ditetradec-7-enoyl, n-C14:1) + Diphosphate in the cytosol. 2-acyl-glycerophospho-glycerol acyltransferase (n-C14:1), encoded by k141_69_162. MetaNetX MNXR94773.
- H+ + Cis-hexadec-9-enoyl-[acyl-carrier protein] (n-C16:1) + Phosphate -> Acyl carrier protein + Hexadecanoyl-phosphate (n-C16:1) in the cytosol. Acyl-(acyl carrier protein):phosphate acyltransferase (C16:1), no gene assigned. MetaNetX MNXR95399.
- H2O + Hexadecanoyl-phosphate (n-C16:1) -> 2 H+ + Hexadecenoate (n-C16:1) + Phosphate in the cytosol. Acylphosphatase (C16:1), encoded by k141_61_3. MetaNetX MNXR95880.
- 2-Acyl-sn-glycero-3-phosphoethanolamine (n-C16:1) + ATP + Hexadecenoate (n-C16:1) -> AMP + Phosphatidylethanolamine (dihexadec-9enoyl, n-C16:1) + Diphosphate in the cytosol. 2-acyl-glycerophospho-ethanolamine acyltransferase (n-C16:1), encoded by k141_69_162. MetaNetX MNXR94761.
- 2-Acyl-sn-glycero-3-phosphoglycerol (n-C16:1) + ATP + Hexadecenoate (n-C16:1) -> AMP + Phosphatidylglycerol (dihexadec-9-enoyl, n-C16:1) + Diphosphate in the cytosol. 2-acyl-glycerophospho-glycerol acyltransferase (n-C16:1), encoded by k141_69_162. MetaNetX MNXR94775.
- Acetol cytosol + H+ + NADH -> (R)-Propane-1,2-diol + NAD+ in the cytosol. Aldose reductase (acetol), encoded by k141_65_15. MetaNetX MNXR95790.
- 1,2-Diacyl-sn-glycerol (ditetradecanoyl, n-C14:0) + ATP -> ADP + H+ + 1,2-ditetradecanoyl-sn-glycerol 3-phosphate in the cytosol. Diacylglycerol kinase (n-C14:0), no gene assigned. MetaNetX MNXR97092.
- CTP + H+ + 1,2-ditetradecanoyl-sn-glycerol 3-phosphate -> CDP-1,2-ditetradecanoylglycerol + Diphosphate in the cytosol. CDP-diacylglycerol synthetase (n-C14:0) (EC 2.7.7.41), encoded by k141_9_20. MetaNetX MNXR97155.
- CDP-1,2-ditetradecanoylglycerol + Glycerol 3-phosphate -> CMP + H+ + Phosphatidylglycerophosphate (ditetradecanoyl, n-C14:0) in the cytosol. Phosphatidylglycerol synthase (n-C14:0), encoded by k141_12_49 or k141_70_11. MetaNetX MNXR102590.
- 1,2-Diacyl-sn-glycerol (ditetradec-7-enoyl, n-C14:1) + ATP -> ADP + H+ + 1,2-ditetradec-7-enoyl-sn-glycerol 3-phosphate in the cytosol. Diacylglycerol kinase (n-C14:1), no gene assigned. MetaNetX MNXR97093.
- CTP + H+ + 1,2-ditetradec-7-enoyl-sn-glycerol 3-phosphate -> CDP-1,2-ditetradec-7-enoylglycerol + Diphosphate in the cytosol. CDP-diacylglycerol synthetase (n-C14:1) (EC 2.7.7.41), encoded by k141_9_20. MetaNetX MNXR97156.
- CDP-1,2-ditetradec-7-enoylglycerol + Glycerol 3-phosphate -> CMP + H+ + Phosphatidylglycerophosphate (ditetradec-7-enoyl, n-C14:1) in the cytosol. Phosphatidylglycerol synthase (n-C14:1), encoded by k141_12_49 or k141_70_11. MetaNetX MNXR102591.
- 1,2-Diacyl-sn-glycerol (dihexadecanoyl, n-C16:0) + ATP -> ADP + H+ + 1,2-dihexadecanoyl-sn-glycerol 3-phosphate in the cytosol. Diacylglycerol kinase (n-C16:0) (EC 2.7.1.107), encoded by k141_48_41. MetaNetX MNXR97094.
- CTP + H+ + 1,2-dihexadecanoyl-sn-glycerol 3-phosphate -> CDP-1,2-dihexadecanoylglycerol + Diphosphate in the cytosol. CDP-diacylglycerol synthetase (n-C16:0) (EC 2.7.7.41), encoded by k141_9_20. MetaNetX MNXR97157.
- CDP-1,2-dihexadecanoylglycerol + Myo-Inositol -> CMP + H+ + Phosphatidyl 1D myo inositol in the cytosol. CDPPT160, no gene assigned. MetaNetX MNXR96560.
- CDP-1,2-dihexadecanoylglycerol + Glycerol 3-phosphate -> CMP + H+ + Phosphatidylglycerophosphate (dihexadecanoyl, n-C16:0) in the cytosol. Phosphatidylglycerol synthase (n-C16:0) (EC 2.7.8.5), encoded by k141_12_49 or k141_70_11. MetaNetX MNXR102592.
- 1,2-Diacyl-sn-glycerol (dihexadec-9-enoyl, n-C16:1) + ATP -> ADP + H+ + 1,2-dihexadec-9-enoyl-sn-glycerol 3-phosphate in the cytosol. Diacylglycerol kinase (n-C16:1), no gene assigned. MetaNetX MNXR97097.
- CTP + H+ + 1,2-dihexadec-9-enoyl-sn-glycerol 3-phosphate -> CDP-1,2-dihexadec-9-enoylglycerol + Diphosphate in the cytosol. CDP-diacylglycerol synthetase (n-C16:1) (EC 2.7.7.41), encoded by k141_9_20. MetaNetX MNXR97159.
- CDP-1,2-dihexadec-9-enoylglycerol + Glycerol 3-phosphate -> CMP + H+ + Phosphatidylglycerophosphate (dihexadec-9-enoyl, n-C16:1) in the cytosol. Phosphatidylglycerol synthase (n-C16:1) (EC 2.7.8.5), encoded by k141_12_49 or k141_70_11. MetaNetX MNXR102594.
- 1,2-Diacyl-sn-glycerol (dioctadecanoyl, n-C18:0) + ATP -> ADP + H+ + 1,2-dioctadecanoyl-sn-glycerol 3-phosphate in the cytosol. Diacylglycerol kinase (n-C18:0), no gene assigned. MetaNetX MNXR97098.
- CTP + H+ + 1,2-dioctadecanoyl-sn-glycerol 3-phosphate -> CDP-1,2-dioctadecanoylglycerol + Diphosphate in the cytosol. CDP-diacylglycerol synthetase (n-C18:0) (EC 2.7.7.41), encoded by k141_9_20. MetaNetX MNXR97160.
- CDP-1,2-dioctadecanoylglycerol + Glycerol 3-phosphate -> CMP + H+ + Phosphatidylglycerophosphate (dioctadecanoyl, n-C18:0) in the cytosol. Phosphatidylglycerol synthase (n-C18:0) (EC 2.7.8.5), encoded by k141_12_49 or k141_70_11. MetaNetX MNXR102595.
- 1,2-Diacyl-sn-glycerol (dioctadec-11-enoyl, n-C18:1) + ATP -> ADP + H+ + 1,2-dioctadec-11-enoyl-sn-glycerol 3-phosphate in the cytosol. Diacylglycerol kinase (n-C18:1), no gene assigned. MetaNetX MNXR97100.
- CTP + H+ + 1,2-dioctadec-11-enoyl-sn-glycerol 3-phosphate -> CDP-1,2-dioctadec-11-enoylglycerol + Diphosphate in the cytosol. CDP-diacylglycerol synthetase (n-C18:1) (EC 2.7.7.41), encoded by k141_9_20. MetaNetX MNXR97161.
- CDP-1,2-dioctadec-11-enoylglycerol + Glycerol 3-phosphate -> CMP + H+ + Phosphatidylglycerophosphate (dioctadec-11-enoyl, n-C18:1) in the cytosol. Phosphatidylglycerol synthase (n-C18:1) (EC 2.7.8.5), encoded by k141_12_49 or k141_70_11. MetaNetX MNXR102596.
- Dihydroxyacetone phosphate + H+ + NADH <-> Glycerol 3-phosphate + NAD+ in the cytosol. Glycerol 3 phosphate dehydrogenase  NAD (EC 1.1.1.8, 1.1.1.94), encoded by k141_69_82. Rhea 11092, 11093; KEGG R00842; MetaNetX MNXR99876.
- Dodecanoyl-ACP (n-C12:0ACP) + Glycerol 3-phosphate -> 1-dodecanoyl-sn-glycerol 3-phosphate + Acyl carrier protein in the cytosol. Glycerol-3-phosphate acyltransferase (C12:0) (EC 2.3.1.15), no gene assigned. MetaNetX MNXR99854.
- 1-dodecanoyl-sn-glycerol 3-phosphate + Dodecanoyl-ACP (n-C12:0ACP) -> Acyl carrier protein + 1,2-didodecanoyl-sn-glycerol 3-phosphate in the cytosol. 1-tetradecanoyl-sn-glycerol 3-phosphate O-acyltransferase (n-C12:0) (EC 2.3.1.51), encoded by k141_12_36. MetaNetX MNXR95558.
- CTP + H+ + 1,2-didodecanoyl-sn-glycerol 3-phosphate -> CDP-1,2-didodecanoylglycerol + Diphosphate in the cytosol. CDP-diacylglycerol synthetase (n-C12:0) (EC 2.7.7.41), encoded by k141_9_20. MetaNetX MNXR97154.
- CDP-1,2-didodecanoylglycerol + Glycerol 3-phosphate -> CMP + H+ + Phosphatidylglycerophosphate (didodecanoyl, n-C12:0) in the cytosol. Phosphatidylglycerol synthase (n-C12:0) (EC 2.7.8.5), encoded by k141_12_49 or k141_70_11. MetaNetX MNXR102589.
- Glycerol 3-phosphate + Cis-tetradec-7-enoyl-[acyl-carrier protein] (n-C14:1) -> 1-tetradec-7-enoyl-sn-glycerol 3-phosphate + Acyl carrier protein in the cytosol. Glycerol-3-phosphate acyltransferase (C14:1) (EC 2.3.1.15), no gene assigned. MetaNetX MNXR99856.
- 1-tetradec-7-enoyl-sn-glycerol 3-phosphate + Cis-tetradec-7-enoyl-[acyl-carrier protein] (n-C14:1) -> Acyl carrier protein + 1,2-ditetradec-7-enoyl-sn-glycerol 3-phosphate in the cytosol. 1-tetradec-7-enoyl-sn-glycerol 3-phosphate O-acyltransferase (n-C14:1) (EC 2.3.1.51), encoded by k141_12_36. MetaNetX MNXR95560.
- Glycerol 3-phosphate + Cis-hexadec-9-enoyl-[acyl-carrier protein] (n-C16:1) -> 1-hexadec-9-enoyl-sn-glycerol 3-phosphate + Acyl carrier protein in the cytosol. Glycerol-3-phosphate acyltransferase (C16:1) (EC 2.3.1.15), no gene assigned. MetaNetX MNXR99859.
- 1-hexadec-9-enoyl-sn-glycerol 3-phosphate + Cis-hexadec-9-enoyl-[acyl-carrier protein] (n-C16:1) -> Acyl carrier protein + 1,2-dihexadec-9-enoyl-sn-glycerol 3-phosphate in the cytosol. 1-hexadec-7-enoyl-sn-glycerol 3-phosphate O-acyltransferase (n-C16:1) (EC 2.3.1.51), encoded by k141_12_36. MetaNetX MNXR95564.
- Sn-Glycero-3-phosphocholine + H2O -> Choline + Glycerol 3-phosphate + H+ in the cytosol. Glycerophosphodiester phosphodiesterase (Glycerophosphocholine) (EC 3.1.4.2, 3.1.4.46), encoded by k141_34_13. Rhea 16061, 16062; KEGG R01030; MetaNetX MNXR100410.
- Sn-Glycero-3-phosphoethanolamine + H2O -> Ethanolamine + Glycerol 3-phosphate + H+ in the cytosol. Glycerophosphodiester phosphodiesterase (Glycerophosphoethanolamine) (EC 3.1.4.2, 3.1.4.46), encoded by k141_34_13. Rhea 29319, 29320; KEGG R01470; MetaNetX MNXR100411.
- Glycerophosphoserine + H2O -> Glycerol 3-phosphate + H+ + L-Serine in the cytosol. Glycerophosphodiester phosphodiesterase (Glycerophosphoserine) (EC 3.1.4.46), encoded by k141_34_13. Rhea 29875, 29876; MetaNetX MNXR100412.
- Sn-Glycero-3-phospho-1-inositol + H2O -> Glycerol 3-phosphate + H+ + Myo-Inositol in the cytosol. Glycerophosphodiester phosphodiesterase (Glycerophosphoinositol) (EC 3.1.4.44), encoded by k141_34_13. Rhea 16501, 16502; KEGG R01193; MetaNetX MNXR100414.
- 2-Acyl-sn-glycero-3-phosphoglycerol (n-C14:1) + H2O -> Glycerophosphoglycerol + H+ + Tetradecenoate (n-C14:1) in the cytosol. Lysophospholipase L2 (2-acylglycerophosphoglycerol, n-C14:1), no gene assigned. MetaNetX MNXR101192.
- Glycerophosphoglycerol + H2O -> Glycerol 3-phosphate + Glycerol + H+ in the cytosol. Glycerophosphodiester phosphodiesterase (Glycerophosphoglycerol) (EC 3.1.4.46), encoded by k141_34_13. MetaNetX MNXR100413.
- 2-Acyl-sn-glycero-3-phosphoglycerol (n-C16:1) + H2O -> Glycerophosphoglycerol + H+ + Hexadecenoate (n-C16:1) in the cytosol. Lysophospholipase L2 (2-acylglycerophosphoglycerol, n-C16:1), no gene assigned. MetaNetX MNXR101194.
- H2O + 1,2-ditetradec-7-enoyl-sn-glycerol 3-phosphate -> 1,2-Diacyl-sn-glycerol (ditetradec-7-enoyl, n-C14:1) + Phosphate in the periplasm. Phosphatidate phosphatase (periplasmic, n-C14:1), no gene assigned. MetaNetX MNXR102349.
- H2O + 1,2-dihexadecanoyl-sn-glycerol 3-phosphate -> 1,2-Diacyl-sn-glycerol (dihexadecanoyl, n-C16:0) + Phosphate in the periplasm. Phosphatidate phosphatase (periplasmic, n-C16:0) (EC 3.1.3.4), no gene assigned. MetaNetX MNXR102350.
- H2O + 1,2-dihexadec-9-enoyl-sn-glycerol 3-phosphate -> 1,2-Diacyl-sn-glycerol (dihexadec-9-enoyl, n-C16:1) + Phosphate in the periplasm. Phosphatidate phosphatase (periplasmic, n-C16:1), no gene assigned. MetaNetX MNXR102353.
- H2O + Phosphatidylglycerophosphate (didodecanoyl, n-C12:0) -> Phosphatidylglycerol (didodecanoyl, n-C12:0) + Phosphate in the periplasm. Phosphatidylglycerol phosphate phosphatase (periplasm, n-C14:0) (EC 3.1.3.27), no gene assigned. MetaNetX MNXR102560.
- H2O + Phosphatidylglycerol (didodecanoyl, n-C12:0) -> 2-Acyl-sn-glycero-3-phosphoglycerol (n-C12:0) + Dodecanoate (n-C12:0) + H+ in the periplasm. Phospholipase A1 (phosphatidylglycerol, n-C12:0) (periplasm), no gene assigned. MetaNetX MNXR102981.
- H2O + Phosphatidylglycerol (didodecanoyl, n-C12:0) -> 1-Acyl-sn-glycero-3-phosphoglycerol (n-C12:0) + Dodecanoate (n-C12:0) + H+ in the periplasm. Phospholipase A2 (phosphatidylglycerol, n-C12:0) (periplasm), no gene assigned. MetaNetX MNXR103003.
- 1-Acyl-sn-glycero-3-phosphoglycerol (n-C12:0) + H2O -> Dodecanoate (n-C12:0) + Glycerophosphoglycerol + H+ in the periplasm. Lysophospholipase L1 (2-acylglycerophosphoglycerol, n-C12:0) (periplasm), no gene assigned. MetaNetX MNXR101155.
- H2O + Phosphatidylglycerophosphate (ditetradecanoyl, n-C14:0) -> Phosphatidylglycerol (ditetradecanoyl, n-C14:0) + Phosphate in the periplasm. Phosphatidylglycerol phosphate phosphatase (periplasm, n-C14:0), no gene assigned. MetaNetX MNXR102561.
- 2 Phosphatidylglycerol (ditetradecanoyl, n-C14:0) <-> Cardiolipin (tetratetradecanoyl, n-C14:0) + Glycerol in the periplasm. Cardiolipin synthase (periplasmic, n-C14:0), no gene assigned. MetaNetX MNXR96782.
- Cardiolipin (tetratetradecanoyl, n-C14:0) + H2O -> H+ + 1,2-ditetradecanoyl-sn-glycerol 3-phosphate + Phosphatidylglycerol (ditetradecanoyl, n-C14:0) in the periplasm. Cardiolipin hydrolase (periplasm, n-C14:0), no gene assigned. MetaNetX MNXR96775.
- H2O + 1,2-ditetradecanoyl-sn-glycerol 3-phosphate -> 1,2-Diacyl-sn-glycerol (ditetradecanoyl, n-C14:0) + Phosphate in the periplasm. Phosphatidate phosphatase (periplasmic, n-C14:0), no gene assigned. MetaNetX MNXR102348.
- H2O + Phosphatidylglycerol (ditetradecanoyl, n-C14:0) -> 2-Acyl-sn-glycero-3-phosphoglycerol (n-C14:0) + H+ + Tetradecanoate (n-C14:0) in the periplasm. Phospholipase A1 (phosphatidylglycerol, n-C14:0) (periplasm), no gene assigned. MetaNetX MNXR102982.
- 2 Phosphatidylglycerol (dioctadecanoyl, n-C18:0) <-> Cardiolipin (tetraoctadecanoyl, n-C18:0) + Glycerol in the periplasm. Cardiolipin synthase (periplasmic, n-C18:0), no gene assigned. MetaNetX MNXR96787.
- Cardiolipin (tetraoctadecanoyl, n-C18:0) + H2O -> H+ + 1,2-dioctadecanoyl-sn-glycerol 3-phosphate + Phosphatidylglycerol (dioctadecanoyl, n-C18:0) in the periplasm. Cardiolipin hydrolase (periplasm, n-C18:0), no gene assigned. MetaNetX MNXR96779.
- H2O + 1,2-dioctadecanoyl-sn-glycerol 3-phosphate -> 1,2-Diacyl-sn-glycerol (dioctadecanoyl, n-C18:0) + Phosphate in the periplasm. Phosphatidate phosphatase (periplasmic, n-C18:0), no gene assigned. MetaNetX MNXR102354.
- H2O + Phosphatidylglycerol (dioctadecanoyl, n-C18:0) -> 2-Acyl-sn-glycero-3-phosphoglycerol (n-C18:0) + H+ + Octadecanoate (n-C18:0) in the periplasm. Phospholipase A1 (phosphatidylglycerol, n-C18:0) (periplasm), no gene assigned. MetaNetX MNXR102986.
- 2 Phosphatidylglycerol (dioctadec-11-enoyl, n-C18:1) <-> Cardiolipin (tetraoctadec-11-enoyl, n-C18:1) + Glycerol in the periplasm. Cardiolipin synthase (periplasmic, n-C18:1), no gene assigned. MetaNetX MNXR96788.
- Cardiolipin (tetraoctadec-11-enoyl, n-C18:1) + H2O -> H+ + 1,2-dioctadec-11-enoyl-sn-glycerol 3-phosphate + Phosphatidylglycerol (dioctadec-11-enoyl, n-C18:1) in the periplasm. Cardiolipin hydrolase (periplasm, n-C18:1), no gene assigned. MetaNetX MNXR96780.
- H2O + 1,2-dioctadec-11-enoyl-sn-glycerol 3-phosphate -> 1,2-Diacyl-sn-glycerol (dioctadec-11-enoyl, n-C18:1) + Phosphate in the periplasm. Phosphatidate phosphatase (periplasmic, n-C18:1), no gene assigned. MetaNetX MNXR102356.
- H2O + Phosphatidylglycerol (dioctadec-11-enoyl, n-C18:1) -> 2-Acyl-sn-glycero-3-phosphoglycerol (n-C18:1) + H+ + Octadecenoate (n-C18:1) in the periplasm. Phospholipase A1 (phosphatidylglycerol, n-C18:1) (periplasm), no gene assigned. MetaNetX MNXR102987.
- H2O + Phosphatidylglycerophosphate (ditetradec-7-enoyl, n-C14:1) -> Phosphatidylglycerol (ditetradec-7-enoyl, n-C14:1) + Phosphate in the periplasm. Phosphatidylglycerol phosphate phosphatase (periplasm, n-C14:1), no gene assigned. MetaNetX MNXR102562.
- H2O + Phosphatidylglycerol (ditetradec-7-enoyl, n-C14:1) -> 2-Acyl-sn-glycero-3-phosphoglycerol (n-C14:1) + H+ + Tetradecenoate (n-C14:1) in the periplasm. Phospholipase A1 (phosphatidylglycerol, n-C14:1) (periplasm), no gene assigned. MetaNetX MNXR102983.
- H2O + Phosphatidylglycerophosphate (dihexadecanoyl, n-C16:0) -> Phosphatidylglycerol (dihexadecanoyl, n-C16:0) + Phosphate in the periplasm. Phosphatidylglycerol phosphate phosphatase (periplasm, n-C16:0) (EC 3.1.3.27), no gene assigned. MetaNetX MNXR102563.
- H2O + Phosphatidylglycerol (dihexadecanoyl, n-C16:0) -> 2-Acyl-sn-glycero-3-phosphoglycerol (n-C16:0) + H+ + Hexadecanoate (n-C16:0) in the periplasm. Phospholipase A1 (phosphatidylglycerol, n-C16:0) (periplasm), no gene assigned. MetaNetX MNXR102984.
- H2O + Phosphatidylglycerophosphate (dihexadec-9-enoyl, n-C16:1) -> Phosphatidylglycerol (dihexadec-9-enoyl, n-C16:1) + Phosphate in the periplasm. Phosphatidylglycerol phosphate phosphatase (periplasm, n-C16:1) (EC 3.1.3.27), no gene assigned. MetaNetX MNXR102565.
- H2O + Phosphatidylglycerol (dihexadec-9-enoyl, n-C16:1) -> 2-Acyl-sn-glycero-3-phosphoglycerol (n-C16:1) + H+ + Hexadecenoate (n-C16:1) in the periplasm. Phospholipase A1 (phosphatidylglycerol, n-C16:1) (periplasm), no gene assigned. MetaNetX MNXR102985.
- H2O + Phosphatidylglycerophosphate (dioctadecanoyl, n-C18:0) -> Phosphatidylglycerol (dioctadecanoyl, n-C18:0) + Phosphate in the periplasm. Phosphatidylglycerol phosphate phosphatase (periplasm, n-C18:0) (EC 3.1.3.27), no gene assigned. MetaNetX MNXR102566.
- H2O + Phosphatidylglycerophosphate (dioctadec-11-enoyl, n-C18:1) -> Phosphatidylglycerol (dioctadec-11-enoyl, n-C18:1) + Phosphate in the periplasm. Phosphatidylglycerol phosphate phosphatase (periplasm, n-C18:1) (EC 3.1.3.27), no gene assigned. MetaNetX MNXR102567.
- H2O + Phosphatidylethanolamine (didodecanoyl, n-C12:0) -> 2-Acyl-sn-glycero-3-phosphoethanolamine (n-C12:0) + Dodecanoate (n-C12:0) + H+ in the periplasm. Phospholipase A1 (phosphatidylethanolamine, n-C12:0) (periplasm), no gene assigned. MetaNetX MNXR102974.
- H2O + Phosphatidylethanolamine (ditetradecanoyl, n-C14:0) -> 2-Acyl-sn-glycero-3-phosphoethanolamine (n-C14:0) + H+ + Tetradecanoate (n-C14:0) in the periplasm. Phospholipase A1 (phosphatidylethanolamine, n-C14:0) (periplasm), no gene assigned. MetaNetX MNXR102975.
- H2O + Phosphatidylethanolamine (ditetradec-7-enoyl, n-C14:1) -> 2-Acyl-sn-glycero-3-phosphoethanolamine (n-C14:1) + H+ + Tetradecenoate (n-C14:1) in the periplasm. Phospholipase A1 (phosphatidylethanolamine, n-C14:1) (periplasm), no gene assigned. MetaNetX MNXR102976.
- H2O + Phosphatidylethanolamine (dihexadecanoyl, n-C16:0) -> 2-Acyl-sn-glycero-3-phosphoethanolamine (n-C16:0) + H+ + Hexadecanoate (n-C16:0) in the periplasm. Phospholipase A1 (phosphatidylethanolamine, n-C16:0) (periplasm) (EC 3.1.1.32), no gene assigned. MetaNetX MNXR102977.
- H2O + Phosphatidylethanolamine (dihexadec-9enoyl, n-C16:1) -> 2-Acyl-sn-glycero-3-phosphoethanolamine (n-C16:1) + H+ + Hexadecenoate (n-C16:1) in the periplasm. Phospholipase A1 (phosphatidylethanolamine, n-C16:1) (periplasm), no gene assigned. MetaNetX MNXR102978.
- H2O + Phosphatidylethanolamine (dioctadecanoyl, n-C18:0) -> 2-Acyl-sn-glycero-3-phosphoethanolamine (n-C18:0) + H+ + Octadecanoate (n-C18:0) in the periplasm. Phospholipase A1 (phosphatidylethanolamine, n-C18:0) (periplasm) (EC 3.1.1.32), no gene assigned. MetaNetX MNXR102979.
- H2O + Phosphatidylethanolamine (dioctadec-11-enoyl, n-C18:1) -> 2-Acyl-sn-glycero-3-phosphoethanolamine (n-C18:1) + H+ + Octadecenoate (n-C18:1) in the periplasm. Phospholipase A1 (phosphatidylethanolamine, n-C18:1) (periplasm), no gene assigned. MetaNetX MNXR102980.
- H2O + 1,2-didodecanoyl-sn-glycerol 3-phosphate -> 1-dodecanoyl-sn-glycerol 3-phosphate + Dodecanoate (n-C12:0) + H+ in the periplasm. Phospholipase A2 (phosphatidate, n-C12:0) (periplasm) (EC 3.1.1.4), no gene assigned. MetaNetX MNXR102989.
- 1-dodecanoyl-sn-glycerol 3-phosphate + H2O -> Dodecanoate (n-C12:0) + Glycerol 3-phosphate + H+ in the periplasm. Lysophospholipase L1 (2-acylglycerophosphotidate, n-C12:0) (periplasm) (EC 3.1.1.5), no gene assigned. MetaNetX MNXR101141.